Urea cycle in Salmonella enterica subsp enterica serovar Agona str 10 A 05
Subsystem of AGORA2 Salmonella enterica subsp enterica serovar Agona str 10 A 05, a genome-scale metabolic model of Salmonella enterica subsp enterica serovar Agona str 10 A 05, version 2.01. It holds 8 reactions and 20 genes.

- Acetyl-CoA + L-glutamate => N-acetyl-L-glutamate(2-) + CoA + H+ in the cytosol. N-acetylglutamate synthase (EC 2.3.1.1), encoded by 1265679.3.382_1.peg.
- N(2)-acetyl-L-ornithine + H2O <=> Acetate + Ornithine in the cytosol. Acetylornithine deacetylase, reversible (EC 3.5.1.14, 3.5.1.16), encoded by 1265679.3.2990_10.peg or 1265679.3.33.peg or 1265679.3.3469.peg.
- L-arginine + Glycine <=> guanidinoacetic acid + Ornithine in the cytosol. Glycine Amidinotransferase, Cytosolic (EC 2.1.4.1), encoded by WP_000130175.1 or SA10_RS25660 or SA10_RS23495 or SA10_RS19030.
- Carbamoyl phosphate + Ornithine <=> L-citrulline + H+ + phosphate in the cytosol. ornithine carbamoyltransferase (EC 2.1.3.3), encoded by 1265679.3.4392_21.peg or 1265679.3.4398_21.peg.
- H+ + Ornithine => CO2 + Putrescine in the cytosol. Ornithine Decarboxylase (EC 4.1.1.17), encoded by (WP_001292402.1 or SA10_RS09160 or WP_000839737.1 or SA10_RS18650) or (WP_000132306.1 or WP_000056587.1 or SA10_RS08675 or SA10_RS07470).
- S-Adenosylmethioninamine + Putrescine => 5-Methylthioadenosine + H+ + Spermidine in the cytosol. Spermidine Synthase (EC 2.5.1.16), encoded by SA10_RS24875.
- 2-acetamido-5-oxopentanoate + NADP+ + phosphate <=> N-acetyl-L-gamma-glutamyl phosphate(3-) + H+ + NADPH in the cytosol. N-acetyl-g-glutamyl-phosphate reductase (EC 1.2.1.38), encoded by 1265679.3.3699.peg.
- L-Glutamate 5-semialdehyde => 1-Pyrroline-5-carboxylate + H2O + H+ in the cytosol. L-Glutamate 5-Semialdehyde Dehydratase (Spontaneous), no gene assigned.

Genes: 1265679.3.382_1.peg, 1265679.3.2990_10.peg, 1265679.3.33.peg, 1265679.3.3469.peg, 1265679.3.3699.peg, WP_000130175.1, SA10_RS25660, SA10_RS23495, SA10_RS19030, 1265679.3.4392_21.peg, 1265679.3.4398_21.peg, WP_001292402.1, SA10_RS09160, WP_000839737.1, SA10_RS18650, WP_000132306.1, WP_000056587.1, SA10_RS08675, SA10_RS07470, SA10_RS24875